iJN739 (federatedcloud/DouglasMetabolicModels): Oxidative Phosphorylation
Organism: an organism or community that the file does not name
9 reactions and 43 genes.

1. ATP synthase four protons for one ATP periplasm (ATPS4rpp), EC 3.6.3.14
   ADP [cytoplasm] + 4 H [periplasm] + Phosphate [cytoplasm] <-> 3 H [cytoplasm] + ATP [cytoplasm] + H2O [cytoplasm]
   Genes: Pput_5294 and Pput_5295 and Pput_5296 and Pput_5297 and Pput_5298 and Pput_5299 and Pput_5300 and Pput_5301
   Evidence: PMID 18793442

2. cytochrome oxidase bd ubiquinol 8 2 protons periplasm (CYTBDpp)
   2 H [cytoplasm] + 0.5 O2 [cytoplasm] + Ubiquinol_8 [cytoplasm] -> 2 H [periplasm] + H2O [cytoplasm] + Ubiquinone_8 [cytoplasm]
   Genes: Pput_4512 and Pput_4513
   Evidence: PMID 18793442

3. cytochrome oxidase bo3 ubiquinol 8 4 protons periplasm (CYTBO3_4pp)
   4 H [cytoplasm] + 0.5 O2 [cytoplasm] + Ubiquinol_8 [cytoplasm] -> 4 H [periplasm] + H2O [cytoplasm] + Ubiquinone_8 [cytoplasm]
   Genes: Pput_0835 and Pput_0836 and Pput_0837 and Pput_0838
   Evidence: PMID 18793442

4. NADH dehydrogenase ubiquinone 8 3 protons periplasm (NADH16pp), EC 1.6.5.3
   4 H [cytoplasm] + Nicotinamide adenine dinucleotide reduced [cytoplasm] + Ubiquinone_8 [cytoplasm] -> 3 H [periplasm] + NAD+ [cytoplasm] + Ubiquinol_8 [cytoplasm]
   Genes: Pput_1746 and Pput_1745 and Pput_1744 and Pput_1743 and Pput_1742 and Pput_1741 and Pput_1740 and Pput_1739 and Pput_1738 and Pput_1737 and Pput_1736 and Pput_1735 and Pput_1734
   Evidence: PMID 18793442

5. NADH dehydrogenase ubiquinone 8 (NADH5)
   H + Nicotinamide adenine dinucleotide reduced + Ubiquinone_8 -> NAD+ + Ubiquinol_8  (cytoplasm)
   Genes: Pput_0666
   Evidence: PMID 18793442

6. inorganic diphosphatase (PPA), EC 3.6.1.1
   H2O + Diphosphate -> H + 2 Phosphate  (cytoplasm)
   Genes: Pput_0577
   Evidence: PMID 18793442

7. polyphosphate kinase (PPK2r)
   ATP + Diphosphate <-> ADP + Inorganic_triphosphate  (cytoplasm)
   Genes: Pput_5126
   Evidence: PMID 18793442

8. ubiquinol cytochrome c reductase (CYO1_KT)
   2 H [cytoplasm] + 2 Ferricytochrome_c [cytoplasm] + Ubiquinol_8 [cytoplasm] -> 2 H [periplasm] + 2 Ferrocytochrome_c [cytoplasm] + Ubiquinone_8 [cytoplasm]
   Genes: Pput_4407 and Pput_4406 and Pput_4405
   Evidence: PMID 18793442

9. cytochrome c oxidase 2 protons (CYO1b)
   0.5 O2 + 2 Ferrocytochrome_c -> H2O + 2 Ferricytochrome_c  (cytoplasm)
   Genes: (Pput_1613 and Pput_1617 and Pput_1616 and Pput_1610) or ((Pput_1613 and Pput_1612 and Pput_1611 and Pput_1610) or (Pput_0119 and Pput_0120 and Pput_0121 and Pput_0122))
   Evidence: PMID 18793442

Genes: Pput_5294, Pput_5295, Pput_5296, Pput_5297, Pput_5298, Pput_5299, Pput_5300, Pput_5301, Pput_4407, Pput_4406, Pput_4405, Pput_1613, Pput_1617, Pput_1616, Pput_1610, Pput_1612, Pput_1611, Pput_0119, Pput_0120, Pput_0121, Pput_0122, Pput_4512, Pput_4513, Pput_0835, Pput_0836, Pput_0837, Pput_0838, Pput_1746, Pput_1745, Pput_1744, Pput_1743, Pput_1742, Pput_1741, Pput_1740, Pput_1739, Pput_1738, Pput_1737, Pput_1736, Pput_1735, Pput_1734, Pput_0666, Pput_0577, Pput_5126